Pathway: Biosynthesis of cofactors - Gimesia panareensis (part 1 of 2)
KEGG pathway gpn01240
Organism: Gimesia panareensis (Prokaryotes > Bacteria > Planctomycetota > Gimesia)
Projected from a reference pathway through KEGG orthologs, so not all of it need apply to this organism.
Class: Pathway map

Heme biosynthesis, plants and bacteria, glutamate => heme (module M00121, complete in this genome):
Step 1: L-Glutamate => L-Glutamyl-tRNA(Glu). tRNA(Glu) + L-Glutamate + ATP <=> L-Glutamyl-tRNA(Glu) + Diphosphate + AMP (R05578, EC 6.1.1.17). Catalysed by glutamyl-tRNA synthetase: gltX (Pan110_09940).
Step 2: L-Glutamyl-tRNA(Glu) => (S)-4-Amino-5-oxopentanoate. L-Glutamyl-tRNA(Glu) + NADPH + H+ <=> (S)-4-Amino-5-oxopentanoate + tRNA(Glu) + NADP+ (R04109, EC 1.2.1.70). Catalysed by glutamyl-tRNA reductase: hemA (Pan110_20440).
Step 3: (S)-4-Amino-5-oxopentanoate => 5-Aminolevulinate. 5-Aminolevulinate <=> (S)-4-Amino-5-oxopentanoate (R02272, EC 5.4.3.8). Catalysed by glutamate-1-semialdehyde 2,1-aminomutase: hemL_1 (Pan110_41120), kat (Pan110_43370), hemL_2 (Pan110_45790).
Step 4: 5-Aminolevulinate => Porphobilinogen. 2 5-Aminolevulinate <=> Porphobilinogen + 2 H2O (R00036, EC 4.2.1.24). Catalysed by porphobilinogen synthase: hemB (Pan110_42540).
Step 5: Porphobilinogen => Hydroxymethylbilane. 4 Porphobilinogen + H2O <=> Hydroxymethylbilane + 4 Ammonia (R00084, EC 2.5.1.61). Catalysed by hydroxymethylbilane synthase: hemC (Pan110_55560).
Step 6: Hydroxymethylbilane => Uroporphyrinogen III. Hydroxymethylbilane <=> Uroporphyrinogen III + H2O (R03165, EC 4.2.1.75). Catalysed by uroporphyrinogen-III synthase: Pan110_22960; uroporphyrinogen III methyltransferase / synthase: nasF (Pan110_55950).
Step 7: Uroporphyrinogen III => Coproporphyrinogen III. Uroporphyrinogen III <=> Coproporphyrinogen III + 4 CO2 (R03197, EC 4.1.1.37). Catalysed by uroporphyrinogen decarboxylase: hemE (Pan110_22970).
Step 8: Coproporphyrinogen III => Protoporphyrinogen IX. Coproporphyrinogen III + 2 S-Adenosyl-L-methionine <=> Protoporphyrinogen IX + 2 CO2 + 2 L-Methionine + 2 5'-Deoxyadenosine (R06895, EC 1.3.98.3). Catalysed by oxygen-independent coproporphyrinogen III oxidase: hemN_1 (Pan110_05950).
Step 9: Protoporphyrinogen IX => Protoporphyrin. Protoporphyrinogen IX + 3 Oxygen <=> Protoporphyrin + 3 Hydrogen peroxide (R03222, EC 1.3.3.4). Catalysed by protoporphyrinogen/coproporphyrinogen III oxidase: hemY (Pan110_22980).
Step 10: Protoporphyrin => Heme. Protoporphyrin + Fe2+ <=> Heme + 2 H+ (R00310, EC 4.98.1.1). Catalysed by protoporphyrin/coproporphyrin ferrochelatase: hemH (Pan110_13530).

Heme biosynthesis, bacteria, glutamyl-tRNA => coproporphyrin III => heme (module M00926, complete in this genome):
Step 1: L-Glutamyl-tRNA(Glu) => (S)-4-Amino-5-oxopentanoate. Reaction R04109 (hemA), as in step 2 of module M00121.
Step 2: (S)-4-Amino-5-oxopentanoate => 5-Aminolevulinate. Reaction R02272 (hemL_1, kat, hemL_2), as in step 3 of module M00121.
Step 3: 5-Aminolevulinate => Porphobilinogen. Reaction R00036 (hemB), as in step 4 of module M00121.
Step 4: Porphobilinogen => Hydroxymethylbilane. Reaction R00084 (hemC), as in step 5 of module M00121.
Step 5: Hydroxymethylbilane => Uroporphyrinogen III. Reaction R03165 (Pan110_22960, nasF), as in step 6 of module M00121.
Step 6: Uroporphyrinogen III => Coproporphyrinogen III. Reaction R03197 (hemE), as in step 7 of module M00121.
Step 7: Coproporphyrinogen III => Coproporphyrin III. Coproporphyrinogen III + 3 Oxygen <=> Coproporphyrin III + 3 Hydrogen peroxide (R04178, EC 1.3.3.15). Catalysed by protoporphyrinogen/coproporphyrinogen III oxidase: hemY.
Step 8: Coproporphyrin III => Fe-coproporphyrin III. Fe-coproporphyrin III + 2 H+ <=> Coproporphyrin III + Fe2+ (R11329, EC 4.99.1.9). Catalysed by protoporphyrin/coproporphyrin ferrochelatase: hemH.
Step 9: Fe-coproporphyrin III => Heme. Fe-coproporphyrin III + 2 Hydrogen peroxide <=> Heme + 2 CO2 + 4 H2O (R11522, EC 1.3.98.5). Catalysed by hydrogen peroxide-dependent heme synthase: Pan110_27730.

NAD biosynthesis, aspartate => quinolinate => NAD (module M00115, complete in this genome):
Step 1: L-Aspartate => Iminoaspartate. L-Aspartate + Oxygen <=> Iminoaspartate + Hydrogen peroxide (R00481, EC 1.4.3.16). Catalysed by L-aspartate oxidase: nadB (Pan110_56470).
Step 2: Iminoaspartate => Quinolinate. Quinolinate + 2 H2O + Orthophosphate <=> Iminoaspartate + Glycerone phosphate (R04292, EC 2.5.1.72). Catalysed by quinolinate synthase: nadA (Pan110_28910).
Step 3: Quinolinate => Nicotinate D-ribonucleotide. Nicotinate D-ribonucleotide + Diphosphate + CO2 <=> Quinolinate + 5-Phospho-alpha-D-ribose 1-diphosphate (R03348, EC 2.4.2.19). Catalysed by nicotinate-nucleotide pyrophosphorylase (carboxylating): nadC (Pan110_06990).
Step 4: Nicotinate D-ribonucleotide => Deamino-NAD+. ATP + Nicotinate D-ribonucleotide <=> Diphosphate + Deamino-NAD+ (R03005, EC 2.7.7.18). Catalysed by nicotinate-nucleotide adenylyltransferase: nadD (Pan110_42790).
Step 5: Deamino-NAD+ => NAD+. ATP + Deamino-NAD+ + Ammonia <=> AMP + Diphosphate + NAD+ (R00189, EC 6.3.1.5). Catalysed by NAD+ synthase: nadE_3 (Pan110_47630). Alternatively: ATP + Deamino-NAD+ + L-Glutamine + H2O <=> AMP + Diphosphate + NAD+ + L-Glutamate (R00257, EC 6.3.5.1). Catalysed by NAD+ synthase (glutamine-hydrolysing): nadE_1 (Pan110_04660), nadE_2 (Pan110_44350).

Pyrimidine ribonucleotide biosynthesis, UMP => UDP/UTP,CDP/CTP (module M00052, complete in this genome):
Step 1: UMP <=> UDP. ATP + UMP <=> ADP + UDP (R00158, EC 2.7.4.22). Catalysed by uridylate kinase: pyrH (Pan110_34110).
Step 2: UDP <=> UTP. ATP + UDP <=> ADP + UTP (R00156, EC 2.7.4.6). Catalysed by nucleoside-diphosphate kinase: ndk (Pan110_13190).
Step 3: UTP => CTP. ATP + UTP + Ammonia <=> ADP + Orthophosphate + CTP (R00571, EC 6.3.4.2). Catalysed by CTP synthase: pyrG (Pan110_33220). Alternatively: ATP + UTP + L-Glutamine + H2O <=> ADP + Orthophosphate + CTP + L-Glutamate (R00573, EC 6.3.4.2). Catalysed by CTP synthase: pyrG.
Step 4: CTP <=> CDP. ATP + CDP <=> ADP + CTP (R00570, EC 2.7.4.6). Catalysed by nucleoside-diphosphate kinase: ndk.

Coenzyme A biosynthesis, pantothenate => CoA (module M00120, complete in this genome):
Step 1: Pantothenate => D-4'-Phosphopantothenate. ATP + Pantothenate <=> ADP + D-4'-Phosphopantothenate (R03018, EC 2.7.1.33). Catalysed by type III pantothenate kinase: coaX (Pan110_04920).
Step 2: D-4'-Phosphopantothenate => (R)-4'-Phosphopantothenoyl-L-cysteine. CTP + D-4'-Phosphopantothenate + L-Cysteine <=> CMP + Diphosphate + (R)-4'-Phosphopantothenoyl-L-cysteine (R04231, EC 6.3.2.5). Catalysed by phosphopantothenoylcysteine decarboxylase / phosphopantothenate---cysteine ligase: coaBC_1 (Pan110_20230).
Step 3: (R)-4'-Phosphopantothenoyl-L-cysteine => Pantetheine 4'-phosphate. (R)-4'-Phosphopantothenoyl-L-cysteine <=> Pantetheine 4'-phosphate + CO2 (R03269, EC 4.1.1.36). Catalysed by phosphopantothenoylcysteine decarboxylase / phosphopantothenate---cysteine ligase: coaBC_1.
Step 4: Pantetheine 4'-phosphate => Dephospho-CoA. ATP + Pantetheine 4'-phosphate <=> Diphosphate + Dephospho-CoA (R03035, EC 2.7.7.3). Catalysed by pantetheine-phosphate adenylyltransferase: coaD (Pan110_08330).
Step 5: Dephospho-CoA => CoA. ATP + Dephospho-CoA <=> ADP + CoA (R00130, EC 2.7.1.24). Catalysed by dephospho-CoA kinase: coaE (Pan110_38570).

Biotin biosynthesis, pimeloyl-ACP/CoA => biotin (module M00123, complete in this genome):
Step 1: Pimeloyl-[acyl-carrier protein] => 8-Amino-7-oxononanoate. Pimeloyl-[acyl-carrier protein] + L-Alanine <=> 8-Amino-7-oxononanoate + Acyl-carrier protein + CO2 (R10124, EC 2.3.1.47). Catalysed by 8-amino-7-oxononanoate synthase: bioF (Pan110_23460).
Step 2: New starting compound: Pimeloyl-CoA => 8-Amino-7-oxononanoate. Pimeloyl-CoA + L-Alanine <=> 8-Amino-7-oxononanoate + CoA + CO2 (R03210, EC 2.3.1.47). Catalysed by 8-amino-7-oxononanoate synthase: bioF.
Step 3: 8-Amino-7-oxononanoate => 7,8-Diaminononanoate. S-Adenosyl-L-methionine + 8-Amino-7-oxononanoate <=> S-Adenosyl-4-methylthio-2-oxobutanoate + 7,8-Diaminononanoate (R03231, EC 2.6.1.62). Catalysed by adenosylmethionine---8-amino-7-oxononanoate aminotransferase: bioK (Pan110_34770).
Step 4: 7,8-Diaminononanoate => Dethiobiotin. ATP + 7,8-Diaminononanoate + CO2 <=> ADP + Orthophosphate + Dethiobiotin (R03182, EC 6.3.3.3). Catalysed by dethiobiotin synthetase: bioD1 (Pan110_56700).
Step 5: Dethiobiotin => Biotin. Dethiobiotin + Sulfur donor + 2 S-Adenosyl-L-methionine + 2 e- + 2 H+ <=> Biotin + 2 L-Methionine + 2 5'-Deoxyadenosine (R01078, EC 2.8.1.6). Catalysed by biotin synthase: bioB (Pan110_23640).

Molybdenum cofactor biosynthesis, GTP => molybdenum cofactor (module M00880, complete in this genome):
Step 1: GTP => (8S)-3',8-Cyclo-7,8-dihydroguanosine 5'-triphosphate. GTP + S-Adenosyl-L-methionine + Reduced acceptor <=> (8S)-3',8-Cyclo-7,8-dihydroguanosine 5'-triphosphate + 5'-Deoxyadenosine + L-Methionine + Acceptor (R09394, EC 4.1.99.22). Catalysed by GTP 3',8-cyclase: moaA_3 (Pan110_54280).
Step 2: (8S)-3',8-Cyclo-7,8-dihydroguanosine 5'-triphosphate => Precursor Z. (8S)-3',8-Cyclo-7,8-dihydroguanosine 5'-triphosphate + H2O <=> Precursor Z + Diphosphate (R11372, EC 4.6.1.17). Catalysed by cyclic pyranopterin monophosphate synthase: moaC (Pan110_08510).
Step 3: Precursor Z => Molybdopterin. Precursor Z + 2 Thiocarboxy-[sulfur-carrier protein] <=> Molybdopterin + 2 Sulfur-carrier protein (R09395, EC 2.8.1.12). Catalysed by molybdopterin synthase catalytic subunit: moaE (Pan110_54290).
Step 4: Molybdopterin => Adenylated molybdopterin. ATP + Molybdopterin <=> Diphosphate + Adenylated molybdopterin (R09726, EC 2.7.7.75). Catalysed by molybdopterin adenylyltransferase: mog (Pan110_37210).
Step 5: Adenylated molybdopterin => Molybdoenzyme molybdenum cofactor. Adenylated molybdopterin + Molybdate <=> Molybdoenzyme molybdenum cofactor + AMP + H2O (R09735, EC 2.10.1.1). Catalysed by molybdopterin molybdotransferase: moeA (Pan110_60190).

Adenine ribonucleotide biosynthesis, IMP => ADP,ATP (module M00049, complete in this genome):
Step 1: IMP => N6-(1,2-Dicarboxyethyl)-AMP. GTP + IMP + L-Aspartate <=> GDP + Orthophosphate + N6-(1,2-Dicarboxyethyl)-AMP (R01135, EC 6.3.4.4). Catalysed by adenylosuccinate synthase: purA (Pan110_13140).
Step 2: N6-(1,2-Dicarboxyethyl)-AMP => AMP. N6-(1,2-Dicarboxyethyl)-AMP <=> Fumarate + AMP (R01083, EC 4.3.2.2). Catalysed by adenylosuccinate lyase: purB (Pan110_50190).
Step 3: AMP => ADP. ATP + AMP <=> 2 ADP (R00127, EC 2.7.4.3). Catalysed by adenylate kinase: adk (Pan110_47660).
Step 4: ADP => ATP. ATP + NDP <=> ADP + Nucleoside triphosphate (R00331, EC 2.7.4.6). Catalysed by nucleoside-diphosphate kinase: ndk.

C1-unit interconversion, prokaryotes (module M00140, complete in this genome):
Step 1: Tetrahydrofolate => 5,10-Methylenetetrahydrofolate. 5,10-Methylenetetrahydrofolate + Glycine + H2O <=> Tetrahydrofolate + L-Serine (R00945, EC 2.1.2.1). Catalysed by glycine hydroxymethyltransferase: glyA (Pan110_21850).
Step 2: 5,10-Methylenetetrahydrofolate <=> 5,10-Methenyltetrahydrofolate. 5,10-Methylenetetrahydrofolate + NADP+ <=> 5,10-Methenyltetrahydrofolate + NADPH (R01220, EC 1.5.1.5). Catalysed by methylenetetrahydrofolate/methylenetetrahydromethanopterin dehydrogenase (NADP+): mtdA (Pan110_10790); methylenetetrahydrofolate dehydrogenase (NADP+) / methenyltetrahydrofolate cyclohydrolase: folD (Pan110_38920).
Step 3: 5,10-Methenyltetrahydrofolate <=> 10-Formyltetrahydrofolate. 5,10-Methenyltetrahydrofolate + H2O <=> 10-Formyltetrahydrofolate + H+ (R01655, EC 3.5.4.9). Catalysed by methylenetetrahydrofolate dehydrogenase (NADP+) / methenyltetrahydrofolate cyclohydrolase: folD.
Step 4: 10-Formyltetrahydrofolate => Tetrahydrofolate. Tetrahydrofolate + Formate + ATP <=> ADP + Orthophosphate + 10-Formyltetrahydrofolate (R00943, EC 6.3.4.3). Catalysed by formate--tetrahydrofolate ligase: fhs (Pan110_49230).

Lipoic acid biosynthesis, plants and bacteria, octanoyl-ACP => dihydrolipoyl-E2/H (module M00881, complete in this genome):
Step 1: Octanoyl-[acp] => [Lipoyl-carrier protein E2]-N6-octanoyl-L-lysine. Octanoyl-[acp] + Lipoyl-carrier protein E2 <=> [Lipoyl-carrier protein E2]-N6-octanoyl-L-lysine + Acyl-carrier protein (R12427, EC 2.3.1.181). Catalysed by lipoyl(octanoyl) transferase: lipB (Pan110_41300).
Step 2: [Lipoyl-carrier protein E2]-N6-octanoyl-L-lysine => Enzyme N6-(dihydrolipoyl)lysine. [Lipoyl-carrier protein E2]-N6-octanoyl-L-lysine + [Fe-S] cluster scaffold protein carrying a [4Fe-4S]2+ cluster + 2 S-Adenosyl-L-methionine + 2 Reduced [2Fe-2S] ferredoxin + 8 H+ <=> Enzyme N6-(dihydrolipoyl)lysine + [Fe-S] cluster scaffold protein + 2 Hydrogen sulfide + 4 Fe2+ + 2 L-Methionine + 2 5'-Deoxyadenosine + 2 Oxidized [2Fe-2S] ferredoxin (R12423, EC 2.8.1.8). Catalysed by lipoyl synthase: lipA (Pan110_41310).
Step 3: From the substrate of step 1: Octanoyl-[acp] => [Glycine cleavage system H]-N6-octanoyl-L-lysine. Octanoyl-[acp] + Glycine cleavage system H <=> [Glycine cleavage system H]-N6-octanoyl-L-lysine + Acyl-carrier protein (R12428, EC 2.3.1.181). Catalysed by lipoyl(octanoyl) transferase: lipB; lipoyl(octanoyl) transferase: lipM (Pan110_11790).
Step 4: [Glycine cleavage system H]-N6-octanoyl-L-lysine => Dihydrolipoylprotein. [Glycine cleavage system H]-N6-octanoyl-L-lysine + [Fe-S] cluster scaffold protein carrying a [4Fe-4S]2+ cluster + 2 S-Adenosyl-L-methionine + 2 Reduced [2Fe-2S] ferredoxin + 8 H+ <=> Dihydrolipoylprotein + [Fe-S] cluster scaffold protein + 2 Hydrogen sulfide + 4 Fe2+ + 2 L-Methionine + 2 5'-Deoxyadenosine + 2 Oxidized [2Fe-2S] ferredoxin (R12424, EC 2.8.1.8). Catalysed by lipoyl synthase: lipA.

Riboflavin biosynthesis, plants and bacteria, GTP => riboflavin/FMN/FAD (module M00125, partly present):
Step 1: GTP => 2,5-Diamino-6-(5-phospho-D-ribosylamino)pyrimidin-4(3H)-one. GTP + 4 H2O <=> Formate + 2,5-Diamino-6-(5-phospho-D-ribosylamino)pyrimidin-4(3H)-one + 2 Orthophosphate (R00425, EC 3.5.4.25). Catalysed by 3,4-dihydroxy 2-butanone 4-phosphate synthase / GTP cyclohydrolase II: ribBA (Pan110_11640).
Step 2: 2,5-Diamino-6-(5-phospho-D-ribosylamino)pyrimidin-4(3H)-one => 5-Amino-6-(5'-phosphoribosylamino)uracil. 2,5-Diamino-6-(5-phospho-D-ribosylamino)pyrimidin-4(3H)-one + H2O <=> 5-Amino-6-(5'-phosphoribosylamino)uracil + Ammonia (R03459, EC 3.5.4.26). Catalysed by diaminohydroxyphosphoribosylaminopyrimidine deaminase / 5-amino-6-(5-phosphoribosylamino)uracil reductase: ribD (Pan110_58570).
Step 3: 5-Amino-6-(5'-phosphoribosylamino)uracil => 5-Amino-6-(5'-phospho-D-ribitylamino)uracil. 5-Amino-6-(5'-phospho-D-ribitylamino)uracil + NADP+ <=> 5-Amino-6-(5'-phosphoribosylamino)uracil + NADPH + H+ (R03458, EC 1.1.1.193). Catalysed by diaminohydroxyphosphoribosylaminopyrimidine deaminase / 5-amino-6-(5-phosphoribosylamino)uracil reductase: ribD.
Step 4: 5-Amino-6-(5'-phospho-D-ribitylamino)uracil => 5-Amino-6-(1-D-ribitylamino)uracil. Reaction R07280. No gene is listed for this step.
Step 5: New starting compound: D-Ribulose 5-phosphate => L-3,4-Dihydroxybutan-2-one 4-phosphate. D-Ribulose 5-phosphate <=> L-3,4-Dihydroxybutan-2-one 4-phosphate + Formate (R07281, EC 4.1.99.12). Catalysed by 3,4-dihydroxy 2-butanone 4-phosphate synthase / GTP cyclohydrolase II: ribBA.
Step 6: 5-Amino-6-(1-D-ribitylamino)uracil + L-3,4-Dihydroxybutan-2-one 4-phosphate => 6,7-Dimethyl-8-(D-ribityl)lumazine. 5-Amino-6-(1-D-ribitylamino)uracil + L-3,4-Dihydroxybutan-2-one 4-phosphate <=> 6,7-Dimethyl-8-(D-ribityl)lumazine + 2 H2O + Orthophosphate (R04457, EC 2.5.1.78). Catalysed by 6,7-dimethyl-8-ribityllumazine synthase: ribH (Pan110_38590).
Step 7: 6,7-Dimethyl-8-(D-ribityl)lumazine => Riboflavin. 2 6,7-Dimethyl-8-(D-ribityl)lumazine <=> Riboflavin + 5-Amino-6-(1-D-ribitylamino)uracil (R00066, EC 2.5.1.9). Catalysed by riboflavin synthase: ribE (Pan110_60070).
Step 8: Riboflavin => FMN. ATP + Riboflavin <=> ADP + FMN (R00549, EC 2.7.1.26). Catalysed by riboflavin kinase / FMN adenylyltransferase: ribF (Pan110_23310).
Step 9: FMN => FAD. ATP + FMN <=> Diphosphate + FAD (R00161, EC 2.7.7.2). Catalysed by riboflavin kinase / FMN adenylyltransferase: ribF.

Pimeloyl-ACP biosynthesis, BioC-BioH pathway, malonyl-ACP => pimeloyl-ACP (module M00572, partly present):
Step 1: Malonyl-[acyl-carrier protein] => Malonyl-[acp] methyl ester. Reaction R09543. No gene is listed for this step.
Step 2: Malonyl-[acp] methyl ester => 3-Ketoglutaryl-[acp] methyl ester. Malonyl-[acp] methyl ester + Malonyl-[acyl-carrier protein] <=> 3-Ketoglutaryl-[acp] methyl ester + CO2 + Acyl-carrier protein (R10115, EC 2.3.1.179). Catalysed by 3-oxoacyl-[acyl-carrier-protein] synthase II: fabF_1 (Pan110_12160), fabF_2 (Pan110_12170), fabF_3 (Pan110_24360), fabF_4 (Pan110_30520), fabF_5 (Pan110_37000), fabF_6 (Pan110_56120).
Step 3: 3-Ketoglutaryl-[acp] methyl ester => 3-Hydroxyglutaryl-[acp] methyl ester. 3-Ketoglutaryl-[acp] methyl ester + NADPH + H+ <=> 3-Hydroxyglutaryl-[acp] methyl ester + NADP+ (R10116, EC 1.1.1.100). Catalysed by 3-oxoacyl-[acyl-carrier protein] reductase: fabG_1 (Pan110_13220), fabG_4 (Pan110_16120), fabG_5 (Pan110_21190), fabG_10 (Pan110_56090).
Step 4: 3-Hydroxyglutaryl-[acp] methyl ester => Enoylglutaryl-[acp] methyl ester. 3-Hydroxyglutaryl-[acp] methyl ester <=> Enoylglutaryl-[acp] methyl ester + H2O (R10117, EC 4.2.1.59). Catalysed by 3-hydroxyacyl-[acyl-carrier-protein] dehydratase: fabZ_1 (Pan110_00540), fabZ_2 (Pan110_03740), fabZ_3 (Pan110_36960), fabZ_4 (Pan110_56080), fabZ_5 (Pan110_56110).
Step 5: Enoylglutaryl-[acp] methyl ester => Glutaryl-[acp] methyl ester. Enoylglutaryl-[acp] methyl ester + NADPH + H+ <=> Glutaryl-[acp] methyl ester + NADP+ (R10118, EC 1.3.1.10). Catalysed by enoyl-[acyl-carrier protein] reductase I: fabI_1 (Pan110_24470), fabI_2 (Pan110_47510).
Step 6: Glutaryl-[acp] methyl ester => 3-Ketopimeloyl-[acp] methyl ester. Glutaryl-[acp] methyl ester + Malonyl-[acyl-carrier protein] <=> 3-Ketopimeloyl-[acp] methyl ester + CO2 + Acyl-carrier protein (R10119, EC 2.3.1.179). Catalysed by 3-oxoacyl-[acyl-carrier-protein] synthase II: fabF_1, fabF_2, fabF_3, fabF_4, fabF_5, fabF_6.
Step 7: 3-Ketopimeloyl-[acp] methyl ester => 3-Hydroxypimeloyl-[acp] methyl ester. 3-Ketopimeloyl-[acp] methyl ester + NADPH + H+ <=> 3-Hydroxypimeloyl-[acp] methyl ester + NADP+ (R10120, EC 1.1.1.100). Catalysed by 3-oxoacyl-[acyl-carrier protein] reductase: fabG_1, fabG_4, fabG_5, fabG_10.
Step 8: 3-Hydroxypimeloyl-[acp] methyl ester => Enoylpimeloyl-[acp] methyl ester. 3-Hydroxypimeloyl-[acp] methyl ester <=> Enoylpimeloyl-[acp] methyl ester + H2O (R10121, EC 4.2.1.59). Catalysed by 3-hydroxyacyl-[acyl-carrier-protein] dehydratase: fabZ_1, fabZ_2, fabZ_3, fabZ_4, fabZ_5.
Step 9: Enoylpimeloyl-[acp] methyl ester => Pimeloyl-[acyl-carrier protein] methyl ester. Enoylpimeloyl-[acp] methyl ester + NADPH + H+ <=> Pimeloyl-[acyl-carrier protein] methyl ester + NADP+ (R10122, EC 1.3.1.10). Catalysed by enoyl-[acyl-carrier protein] reductase I: fabI_1, fabI_2.
Step 10: Pimeloyl-[acyl-carrier protein] methyl ester => Pimeloyl-[acyl-carrier protein]. Reaction R09725. No gene is listed for this step.

Siroheme biosynthesis, glutamyl-tRNA => siroheme (module M00846, partly present):
Step 1: L-Glutamyl-tRNA(Glu) => (S)-4-Amino-5-oxopentanoate. Reaction R04109 (hemA), as in step 2 of module M00121.
Step 2: (S)-4-Amino-5-oxopentanoate => 5-Aminolevulinate. Reaction R02272 (hemL_1, kat, hemL_2), as in step 3 of module M00121.
Step 3: 5-Aminolevulinate => Porphobilinogen. Reaction R00036 (hemB), as in step 4 of module M00121.
Step 4: Porphobilinogen => Hydroxymethylbilane. Reaction R00084 (hemC), as in step 5 of module M00121.
Step 5: Hydroxymethylbilane => Uroporphyrinogen III. Reaction R03165 (Pan110_22960, nasF), as in step 6 of module M00121.
